Pathway: Aminoacyl-tRNA biosynthesis - Planococcus sp. MB-3u-03
KEGG pathway plx00970
Organism: Planococcus sp. MB-3u-03 (Prokaryotes > Bacteria > Bacilli > Planococcus)
The steps and any description are KEGG's general ones. This genome's genes are matched to them by orthology.
Class: Genetic Information Processing > Translation

[Reactions]
* L-Alanine => L-Alanyl-tRNA. ATP + L-Alanine + tRNA(Ala) <=> AMP + Diphosphate + L-Alanyl-tRNA (R03038, EC 6.1.1.7). Catalysed by alanyl-tRNA synthetase: CW734_08720, CW734_14780.
* L-Arginine => L-Arginyl-tRNA(Arg). ATP + L-Arginine + tRNA(Arg) <=> AMP + Diphosphate + L-Arginyl-tRNA(Arg) (R03646, EC 6.1.1.19). Catalysed by arginyl-tRNA synthetase: CW734_14465.
* L-Asparaginyl-tRNA(Asn) => L-Aspartyl-tRNA(Asn). L-Asparaginyl-tRNA(Asn) + L-Glutamate + Orthophosphate + ADP <=> L-Aspartyl-tRNA(Asn) + L-Glutamine + ATP + H2O (R04212, EC 6.3.5.6). Catalysed by aspartyl-tRNA(Asn)/glutamyl-tRNA(Gln) amidotransferase subunit A: CW734_13175; aspartyl-tRNA(Asn)/glutamyl-tRNA(Gln) amidotransferase subunit C: CW734_06100.
* L-Cysteine => L-Cysteinyl-tRNA(Cys). ATP + L-Cysteine + tRNA(Cys) <=> AMP + Diphosphate + L-Cysteinyl-tRNA(Cys) (R03650, EC 6.1.1.16). Catalysed by cysteinyl-tRNA synthetase: cysS (CW734_01705).
* L-Glutamate => L-Glutamyl-tRNA(Gln). ATP + L-Glutamate + tRNA(Gln) <=> AMP + Diphosphate + L-Glutamyl-tRNA(Gln) (R03651, EC 6.1.1.24). Catalysed by nondiscriminating glutamyl-tRNA synthetase: CW734_01695.
* Glutaminyl-tRNA => L-Glutamyl-tRNA(Gln). Glutaminyl-tRNA + L-Glutamate + Orthophosphate + ADP <=> L-Glutamyl-tRNA(Gln) + L-Glutamine + ATP + H2O (R03905, EC 6.3.5.7). Catalysed by aspartyl-tRNA(Asn)/glutamyl-tRNA(Gln) amidotransferase subunit A: CW734_13175; aspartyl-tRNA(Asn)/glutamyl-tRNA(Gln) amidotransferase subunit C: CW734_06100.
* Glycine => Glycyl-tRNA(Gly). ATP + Glycine + tRNA(Gly) <=> AMP + Diphosphate + Glycyl-tRNA(Gly) (R03654, EC 6.1.1.14). Catalysed by glycyl-tRNA synthetase: CW734_08955.
* L-Histidine => L-Histidyl-tRNA(His). ATP + L-Histidine + tRNA(His) <=> AMP + Diphosphate + L-Histidyl-tRNA(His) (R03655, EC 6.1.1.21). Catalysed by histidyl-tRNA synthetase: CW734_08670.
* L-Isoleucine => L-Isoleucyl-tRNA(Ile). ATP + L-Isoleucine + tRNA(Ile) <=> AMP + Diphosphate + L-Isoleucyl-tRNA(Ile) (R03656, EC 6.1.1.5). Catalysed by isoleucyl-tRNA synthetase: CW734_11575.
* L-Leucine => L-Leucyl-tRNA. ATP + L-Leucine + tRNA(Leu) <=> AMP + Diphosphate + L-Leucyl-tRNA (R03657, EC 6.1.1.4). Catalysed by leucyl-tRNA synthetase: CW734_07675.
* L-Lysine => L-Lysyl-tRNA. ATP + L-Lysine + tRNA(Lys) <=> AMP + Diphosphate + L-Lysyl-tRNA (R03658, EC 6.1.1.6). Catalysed by lysyl-tRNA synthetase, class II: lysS (CW734_01560).
* L-Methionine => L-Methionyl-tRNA. ATP + L-Methionine + tRNA(Met) <=> AMP + Diphosphate + L-Methionyl-tRNA (R03659, EC 6.1.1.10). Catalysed by methionyl-tRNA synthetase: CW734_01385.
* L-Methionyl-tRNA + 10-Formyltetrahydrofolate <=> Tetrahydrofolate + N-Formylmethionyl-tRNA (R03940, EC 2.1.2.9). Catalysed by methionyl-tRNA formyltransferase: CW734_11455.
* L-Phenylalanine => L-Phenylalanyl-tRNA(Phe). ATP + L-Phenylalanine + tRNA(Phe) <=> AMP + Diphosphate + L-Phenylalanyl-tRNA(Phe) (R03660, EC 6.1.1.20). Catalysed by phenylalanyl-tRNA synthetase alpha chain: CW734_08165; phenylalanyl-tRNA synthetase beta chain: CW734_08170.
* L-Proline => L-Prolyl-tRNA(Pro). ATP + L-Proline + tRNA(Pro) <=> AMP + Diphosphate + L-Prolyl-tRNA(Pro) (R03661, EC 6.1.1.15). Catalysed by prolyl-tRNA synthetase: CW734_11210, CW734_16665.
* L-Serine => L-Seryl-tRNA(Ser). ATP + L-Serine + tRNA(Ser) <=> AMP + Diphosphate + L-Seryl-tRNA(Ser) (R03662, EC 6.1.1.11). Catalysed by seryl-tRNA synthetase: CW734_01260.
* L-Aspartate => L-Aspartyl-tRNA(Asp). tRNA(Asp) + L-Aspartate + ATP <=> L-Aspartyl-tRNA(Asp) + Diphosphate + AMP (R05577, EC 6.1.1.12). Catalysed by aspartyl-tRNA synthetase: CW734_08675.
* L-Glutamate => L-Glutamyl-tRNA(Glu). tRNA(Glu) + L-Glutamate + ATP <=> L-Glutamyl-tRNA(Glu) + Diphosphate + AMP (R05578, EC 6.1.1.24). Catalysed by nondiscriminating glutamyl-tRNA synthetase: CW734_01695.
* L-Serine => L-Seryl-tRNA(Sec). ATP + L-Serine + tRNA(Sec) <=> AMP + Diphosphate + L-Seryl-tRNA(Sec) (R08218, EC 6.1.1.11). Catalysed by seryl-tRNA synthetase: CW734_01260.

[Other genes on the map]
* CW734_01620: tRNA-Ala [K14218]
* CW734_02080: tRNA-Ala [K14218]
* CW734_01635: tRNA-Ala [K14218]
* CW734_06445: tRNA-Ala [K14218]
* CW734_07495: tRNA-Ala [K14218]
* CW734_03960: tRNA-Arg [K14219]
* CW734_08285: tRNA-Arg [K14219]
* CW734_08350: tRNA-Arg [K14219]
* CW734_07005: tRNA-Arg [K14219]
* CW734_01610: tRNA-Arg [K14219]
* CW734_07485: tRNA-Arg [K14219]
* CW734_03930: tRNA-Asn [K14220]
* CW734_06460: tRNA-Asn [K14220]
* CW734_07540: tRNA-Asn [K14220]
* CW734_03945: tRNA-Asp [K14221]
* CW734_03985: tRNA-Asp [K14221]
* CW734_06480: tRNA-Asp [K14221]
* CW734_07520: tRNA-Asp [K14221]
* CW734_06525: tRNA-Cys [K14222]
* CW734_02070: tRNA-Gln [K14223]
* CW734_03950: tRNA-Gln [K14223]
* CW734_06515: tRNA-Gln [K14223]
* CW734_02055: tRNA-Glu [K14224]
* CW734_03935: tRNA-Glu [K14224]
* CW734_07550: tRNA-Glu [K14224]
* CW734_07475: tRNA-Gly [K14225]
* CW734_03965: tRNA-Gly [K14225]
* CW734_07530: tRNA-Gly [K14225]
* CW734_06505: tRNA-His [K14226]
* CW734_06510: tRNA-His [K14226]
* CW734_01630: tRNA-Ile [K14227]
* CW734_06440: tRNA-Ile [K14227]
* CW734_07535: tRNA-Ile [K14227]
* CW734_07480: tRNA-Leu [K14228]
* CW734_01605: tRNA-Leu [K14228]
* CW734_01595: tRNA-Leu [K14228]
* CW734_07470: tRNA-Leu [K14228]
* CW734_03955: tRNA-Leu [K14228]
* CW734_06530: tRNA-Leu [K14228]
* CW734_06535: tRNA-Leu [K14228]
* CW734_01590: tRNA-Lys [K14229]
* CW734_02075: tRNA-Lys [K14229]
* CW734_07505: tRNA-Met [K14230]
* CW734_01505: tRNA-Met [K14230]
* CW734_07515: tRNA-Met [K14230]
* CW734_07500: tRNA-Met [K14230]
* CW734_03940: tRNA-Met [K14230]
* CW734_07525: tRNA-Phe [K14231]
* CW734_06485: tRNA-Phe [K14231]
* CW734_01615: tRNA-Pro [K14232]
* CW734_01285: tRNA-Ser [K14233]
* CW734_01585: tRNA-Thr [K14234]
* CW734_02050: tRNA-Thr [K14234]
* CW734_06490: tRNA-Thr [K14234]
* CW734_07460: tRNA-Thr [K14234]
* CW734_02065: tRNA-Tyr [K14236]
* CW734_06495: tRNA-Tyr [K14236]
* CW734_01580: tRNA-Val [K14237]
* CW734_02060: tRNA-Val [K14237]
* CW734_06470: tRNA-Val [K14237]
* CW734_07455: tRNA-Val [K14237]
* CW734_12120: tRNA-Val [K14237]
